One subsystem of AGORA 1.03 Megamonas hypermegale ART12/1, a genome-scale metabolic model of Megamonas hypermegale ART12/1: 3 reactions and 2 genes.

- Nicotinamide adenine dinucleotide + Prephenate -> 3-(4-hydroxyphenyl)pyruvate + carbon dioxide + Nicotinamide adenine dinucleotide - reduced in the cytosol. prephenate dehydrogenase (EC 1.3.1.12), encoded by 657316.3.peg.1557.
- 2-Oxoglutarate + L-tyrosine <-> 3-(4-hydroxyphenyl)pyruvate + L-glutamate(1-) in the cytosol. Tyrosine Transaminase (EC 2.6.1.1, 2.6.1.5, 2.6.1.57), encoded by 657316.3.peg.1367.
- Nicotinamide adenine dinucleotide phosphate + Prephenate -> 3-(4-hydroxyphenyl)pyruvate + carbon dioxide + Nicotinamide adenine dinucleotide phosphate - reduced in the cytosol. PrephenateNADP+ oxidoreductase(decarboxylating) (EC 1.3.1.13), encoded by 657316.3.peg.1557.

Subsystem: Tyrosine metabolism